Andres (Talon-Jost/SynCom): 2-aminoethylphosphonate degradation I
Organism: an organism or community that the file does not name
4 reactions and 4 genes.

reaction | equation | compartment | EC | gene rule | PMID
rxn00869_c0: butanal:NAD+ oxidoreductase (CoA-acylating) | NAD + CoA + Butanal <-> H+ + NADH + Butyryl-CoA | cytosol | 1.2.1.10 | gnl_DSMZ_unitig_0_quiver_consensus_4027484_4028419 or gnl_DSMZ_unitig_0_quiver_consensus_4341386_4342318 | -
rxn02900_c0: (2-Aminoethyl)phosphonate:pyruvate aminotransferase | Pyruvate + Ciliatine <-> L-Alanine + Phosphonoacetaldehyde | cytosol | 2.6.1.37 | gnl_DSMZ_unitig_0_quiver_consensus_4592572_4593657 | -
rxn00537_c0: 2-Phosphonoacetaldehyde phosphonohydrolase | H2O + Phosphonoacetaldehyde -> Phosphate + H+ + Acetaldehyde | cytosol | 3.11.1.1 | gnl_DSMZ_unitig_0_quiver_consensus_4593750_4594574 | -
rxn00171_c0: acetaldehyde:NAD+ oxidoreductase (CoA-acetylating) | NAD + CoA + Acetaldehyde <-> H+ + NADH + Acetyl-CoA | cytosol | 1.2.1.10 | gnl_DSMZ_unitig_0_quiver_consensus_4027484_4028419 or gnl_DSMZ_unitig_0_quiver_consensus_4341386_4342318 | -